Path2Models BMID000000140878: Xylene degradation
Organism: Eggerthella lenta (strain ATCC 25559 / DSM 2243 / JCM 9979 / NCTC 11813 / VPI 0255)
1 reaction and 2 genes.
The model assigns no subsystems; reactions are grouped by the KEGG pathway of their KEGG reaction, so a group may be only a fragment of its pathway. Arrows are two-way because the pipeline did not curate directions.

- H(+) + NADH(2-) + acetyl-CoA(4-) ⇌ CoA + acetaldehyde + NAD(+) in the intracellular. acetaldehyde:NAD+ oxidoreductase (CoA-acetylating) (EC 1.2.1.10), encoded by MetaCyc_GHWY_1867_MONOMER or MetaCyc_GHWY_2528_MONOMER. KEGG R00228.